Reactions with no subsystem in an organism or community that the file does not name (part 3 of 3)
Subsystem of indra_model (GaloisInc/ASKE-E), a genome-scale metabolic model of an organism or community that the file does not name. It holds 205 reactions.

- SOS1(grb2=None) + EGF(erbb=1) ._br_EGFR(grb2=3, egfr_ligand=1, erbb=2) ._br_EGFR(grb2=4, egfr_ligand=None, erbb=2) ._br_GRB2(sos=None, erbb=3) ._br_GRB2(sos=None, erbb=4) ⇌ EGF(erbb=1) ._br_EGFR(grb2=3, egfr_ligand=1, erbb=2) ._br_EGFR(grb2=4, egfr_ligand=None, erbb=2) ._br_GRB2(sos=5, erbb=3) ._br_GRB2(sos=None, erbb=4) ._br_SOS1(grb2=5) in the default. SOS1_GRB2_EGFR_bind + SOS1_GRB2_dissociate, no gene assigned.
- GRB2(sos=None, erbb=None) + EGF(erbb=1) ._br_EGFR(grb2=3, egfr_ligand=1, erbb=2) ._br_EGFR(grb2=None, egfr_ligand=None, erbb=2) ._br_GRB2(sos=4, erbb=3) ._br_SOS1(grb2=4) ⇌ EGF(erbb=1) ._br_EGFR(grb2=3, egfr_ligand=1, erbb=2) ._br_EGFR(grb2=4, egfr_ligand=None, erbb=2) ._br_GRB2(sos=5, erbb=3) ._br_GRB2(sos=None, erbb=4) ._br_SOS1(grb2=5) in the default. EGFR_EGFR_GRB2_bind + EGFR_GRB2_dissociate, no gene assigned.
- KRAS(activity='inactive', map3k=None) + EGF(erbb=1) ._br_EGFR(grb2=3, egfr_ligand=1, erbb=2) ._br_EGFR(grb2=4, egfr_ligand=None, erbb=2) ._br_GRB2(sos=5, erbb=3) ._br_GRB2(sos=None, erbb=4) ._br_SOS1(grb2=5) → KRAS(activity='active', map3k=None) + EGF(erbb=1) ._br_EGFR(grb2=3, egfr_ligand=1, erbb=2) ._br_EGFR(grb2=4, egfr_ligand=None, erbb=2) ._br_GRB2(sos=5, erbb=3) ._br_GRB2(sos=None, erbb=4) ._br_SOS1(grb2=5) in the default. SOS1 GRB2 activates KRAS activity, no gene assigned.
- SOS1(grb2=None) + EGF(erbb=1) ._br_EGFR(grb2=3, egfr_ligand=1, erbb=2) ._br_EGFR(grb2=4, egfr_ligand=None, erbb=2) ._br_GRB2(sos=5, erbb=3) ._br_GRB2(sos=None, erbb=4) ._br_SOS1(grb2=5) ⇌ EGF(erbb=1) ._br_EGFR(grb2=3, egfr_ligand=1, erbb=2) ._br_EGFR(grb2=4, egfr_ligand=None, erbb=2) ._br_GRB2(sos=5, erbb=3) ._br_GRB2(sos=6, erbb=4) ._br_SOS1(grb2=6) ._br_SOS1(grb2=5) in the default. SOS1_GRB2_EGFR_bind + SOS1_GRB2_dissociate, no gene assigned.
- SOS1(grb2=None) + EGF(erbb=1) ._br_EGFR(grb2=3, egfr_ligand=1, erbb=2) ._br_EGFR(grb2=4, egfr_ligand=None, erbb=2) ._br_GRB2(sos=5, erbb=4) ._br_GRB2(sos=None, erbb=3) ._br_SOS1(grb2=5) ⇌ EGF(erbb=1) ._br_EGFR(grb2=3, egfr_ligand=1, erbb=2) ._br_EGFR(grb2=4, egfr_ligand=None, erbb=2) ._br_GRB2(sos=5, erbb=3) ._br_GRB2(sos=6, erbb=4) ._br_SOS1(grb2=6) ._br_SOS1(grb2=5) in the default. SOS1_GRB2_EGFR_bind + SOS1_GRB2_dissociate, no gene assigned.
- EGF(erbb=1) ._br_EGFR(grb2=2, egfr_ligand=1, erbb=None) ._br_GRB2(sos=3, erbb=2) ._br_SOS1(grb2=3) + EGFR(grb2=1, egfr_ligand=None, erbb=None) ._br_GRB2(sos=2, erbb=1) ._br_SOS1(grb2=2) ⇌ EGF(erbb=1) ._br_EGFR(grb2=3, egfr_ligand=1, erbb=2) ._br_EGFR(grb2=4, egfr_ligand=None, erbb=2) ._br_GRB2(sos=5, erbb=3) ._br_GRB2(sos=6, erbb=4) ._br_SOS1(grb2=6) ._br_SOS1(grb2=5) in the default. EGFR_EGFR_EGF_bind + EGFR_EGFR_dissociate, no gene assigned.
- EGF(erbb=1) ._br_EGFR(grb2=3, egfr_ligand=1, erbb=2) ._br_EGFR(grb2=None, egfr_ligand=None, erbb=2) ._br_GRB2(sos=4, erbb=3) ._br_SOS1(grb2=4) + GRB2(sos=1, erbb=None) ._br_SOS1(grb2=1) ⇌ EGF(erbb=1) ._br_EGFR(grb2=3, egfr_ligand=1, erbb=2) ._br_EGFR(grb2=4, egfr_ligand=None, erbb=2) ._br_GRB2(sos=5, erbb=3) ._br_GRB2(sos=6, erbb=4) ._br_SOS1(grb2=6) ._br_SOS1(grb2=5) in the default. EGFR_EGFR_GRB2_bind + EGFR_GRB2_dissociate, no gene assigned.
- EGF(erbb=1) ._br_EGFR(grb2=None, egfr_ligand=1, erbb=2) ._br_EGFR(grb2=3, egfr_ligand=None, erbb=2) ._br_GRB2(sos=4, erbb=3) ._br_SOS1(grb2=4) + GRB2(sos=1, erbb=None) ._br_SOS1(grb2=1) ⇌ EGF(erbb=1) ._br_EGFR(grb2=3, egfr_ligand=1, erbb=2) ._br_EGFR(grb2=4, egfr_ligand=None, erbb=2) ._br_GRB2(sos=5, erbb=3) ._br_GRB2(sos=6, erbb=4) ._br_SOS1(grb2=6) ._br_SOS1(grb2=5) in the default. EGFR_EGFR_GRB2_bind + EGFR_GRB2_dissociate, no gene assigned.
- KRAS(activity='inactive', map3k=None) + EGF(erbb=1) ._br_EGFR(grb2=3, egfr_ligand=1, erbb=2) ._br_EGFR(grb2=4, egfr_ligand=None, erbb=2) ._br_GRB2(sos=5, erbb=3) ._br_GRB2(sos=6, erbb=4) ._br_SOS1(grb2=6) ._br_SOS1(grb2=5) → KRAS(activity='active', map3k=None) + EGF(erbb=1) ._br_EGFR(grb2=3, egfr_ligand=1, erbb=2) ._br_EGFR(grb2=4, egfr_ligand=None, erbb=2) ._br_GRB2(sos=5, erbb=3) ._br_GRB2(sos=6, erbb=4) ._br_SOS1(grb2=6) ._br_SOS1(grb2=5) in the default. SOS1 GRB2 activates KRAS activity, no gene assigned.
- EGF(erbb=None) + EGFR(grb2=2, egfr_ligand=None, erbb=1) ._br_EGFR(grb2=3, egfr_ligand=None, erbb=1) ._br_GRB2(sos=4, erbb=2) ._br_GRB2(sos=5, erbb=3) ._br_SOS1(grb2=4) ._br_SOS1(grb2=5) ⇌ EGF(erbb=1) ._br_EGFR(grb2=3, egfr_ligand=1, erbb=2) ._br_EGFR(grb2=4, egfr_ligand=None, erbb=2) ._br_GRB2(sos=5, erbb=3) ._br_GRB2(sos=6, erbb=4) ._br_SOS1(grb2=6) ._br_SOS1(grb2=5) in the default. EGF_EGFR_bind + EGF_EGFR_dissociate, no gene assigned.
- EGF(erbb=1) ._br_EGFR(grb2=3, egfr_ligand=1, erbb=2) ._br_EGFR(grb2=4, egfr_ligand=None, erbb=2) ._br_GRB2(sos=5, erbb=3) ._br_GRB2(sos=None, erbb=4) ._br_SOS1(grb2=5) ⇌ EGF(erbb=None) + EGFR(grb2=2, egfr_ligand=None, erbb=1) ._br_EGFR(grb2=3, egfr_ligand=None, erbb=1) ._br_GRB2(sos=4, erbb=2) ._br_GRB2(sos=None, erbb=3) ._br_SOS1(grb2=4) in the default. EGF_EGFR_dissociate + EGF_EGFR_bind, no gene assigned.
- SOS1(grb2=None) + EGFR(grb2=2, egfr_ligand=None, erbb=1) ._br_EGFR(grb2=3, egfr_ligand=None, erbb=1) ._br_GRB2(sos=None, erbb=2) ._br_GRB2(sos=None, erbb=3) ⇌ EGFR(grb2=2, egfr_ligand=None, erbb=1) ._br_EGFR(grb2=3, egfr_ligand=None, erbb=1) ._br_GRB2(sos=4, erbb=2) ._br_GRB2(sos=None, erbb=3) ._br_SOS1(grb2=4) in the default. SOS1_GRB2_EGFR_bind + SOS1_GRB2_dissociate, no gene assigned.
- EGF(erbb=1) ._br_EGFR(grb2=3, egfr_ligand=1, erbb=2) ._br_EGFR(grb2=4, egfr_ligand=None, erbb=2) ._br_GRB2(sos=5, erbb=4) ._br_GRB2(sos=None, erbb=3) ._br_SOS1(grb2=5) ⇌ EGF(erbb=None) + EGFR(grb2=2, egfr_ligand=None, erbb=1) ._br_EGFR(grb2=3, egfr_ligand=None, erbb=1) ._br_GRB2(sos=4, erbb=2) ._br_GRB2(sos=None, erbb=3) ._br_SOS1(grb2=4) in the default. EGF_EGFR_dissociate + EGF_EGFR_bind, no gene assigned.
- EGFR(grb2=2, egfr_ligand=None, erbb=1) ._br_EGFR(grb2=None, egfr_ligand=None, erbb=1) ._br_GRB2(sos=None, erbb=2) + GRB2(sos=1, erbb=None) ._br_SOS1(grb2=1) ⇌ EGFR(grb2=2, egfr_ligand=None, erbb=1) ._br_EGFR(grb2=3, egfr_ligand=None, erbb=1) ._br_GRB2(sos=4, erbb=2) ._br_GRB2(sos=None, erbb=3) ._br_SOS1(grb2=4) in the default. EGFR_EGFR_GRB2_bind + EGFR_GRB2_dissociate, no gene assigned.
- GRB2(sos=None, erbb=None) + EGFR(grb2=2, egfr_ligand=None, erbb=1) ._br_EGFR(grb2=None, egfr_ligand=None, erbb=1) ._br_GRB2(sos=3, erbb=2) ._br_SOS1(grb2=3) ⇌ EGFR(grb2=2, egfr_ligand=None, erbb=1) ._br_EGFR(grb2=3, egfr_ligand=None, erbb=1) ._br_GRB2(sos=4, erbb=2) ._br_GRB2(sos=None, erbb=3) ._br_SOS1(grb2=4) in the default. EGFR_EGFR_GRB2_bind + EGFR_GRB2_dissociate, no gene assigned.
- KRAS(activity='inactive', map3k=None) + EGFR(grb2=2, egfr_ligand=None, erbb=1) ._br_EGFR(grb2=3, egfr_ligand=None, erbb=1) ._br_GRB2(sos=4, erbb=2) ._br_GRB2(sos=None, erbb=3) ._br_SOS1(grb2=4) → KRAS(activity='active', map3k=None) + EGFR(grb2=2, egfr_ligand=None, erbb=1) ._br_EGFR(grb2=3, egfr_ligand=None, erbb=1) ._br_GRB2(sos=4, erbb=2) ._br_GRB2(sos=None, erbb=3) ._br_SOS1(grb2=4) in the default. SOS1 GRB2 activates KRAS activity, no gene assigned.
- SOS1(grb2=None) + EGFR(grb2=2, egfr_ligand=None, erbb=1) ._br_EGFR(grb2=3, egfr_ligand=None, erbb=1) ._br_GRB2(sos=4, erbb=2) ._br_GRB2(sos=None, erbb=3) ._br_SOS1(grb2=4) ⇌ EGFR(grb2=2, egfr_ligand=None, erbb=1) ._br_EGFR(grb2=3, egfr_ligand=None, erbb=1) ._br_GRB2(sos=4, erbb=2) ._br_GRB2(sos=5, erbb=3) ._br_SOS1(grb2=4) ._br_SOS1(grb2=5) in the default. SOS1_GRB2_EGFR_bind + SOS1_GRB2_dissociate, no gene assigned.
- EGFR(grb2=2, egfr_ligand=None, erbb=1) ._br_EGFR(grb2=None, egfr_ligand=None, erbb=1) ._br_GRB2(sos=3, erbb=2) ._br_SOS1(grb2=3) + GRB2(sos=1, erbb=None) ._br_SOS1(grb2=1) ⇌ EGFR(grb2=2, egfr_ligand=None, erbb=1) ._br_EGFR(grb2=3, egfr_ligand=None, erbb=1) ._br_GRB2(sos=4, erbb=2) ._br_GRB2(sos=5, erbb=3) ._br_SOS1(grb2=4) ._br_SOS1(grb2=5) in the default. EGFR_EGFR_GRB2_bind + EGFR_GRB2_dissociate, no gene assigned.
- KRAS(activity='inactive', map3k=None) + EGFR(grb2=2, egfr_ligand=None, erbb=1) ._br_EGFR(grb2=3, egfr_ligand=None, erbb=1) ._br_GRB2(sos=4, erbb=2) ._br_GRB2(sos=5, erbb=3) ._br_SOS1(grb2=4) ._br_SOS1(grb2=5) → KRAS(activity='active', map3k=None) + EGFR(grb2=2, egfr_ligand=None, erbb=1) ._br_EGFR(grb2=3, egfr_ligand=None, erbb=1) ._br_GRB2(sos=4, erbb=2) ._br_GRB2(sos=5, erbb=3) ._br_SOS1(grb2=4) ._br_SOS1(grb2=5) in the default. SOS1 GRB2 activates KRAS activity, no gene assigned.
- EGFR(grb2=2, egfr_ligand=None, erbb=1) ._br_EGFR(grb2=3, egfr_ligand=None, erbb=1) ._br_GRB2(sos=4, erbb=2) ._br_GRB2(sos=5, erbb=3) ._br_SOS1(grb2=4) ._br_SOS1(grb2=5) → EGFR(grb2=1, egfr_ligand=None, erbb=None) ._br_GRB2(sos=2, erbb=1) ._br_SOS1(grb2=2) + EGFR(grb2=1, egfr_ligand=None, erbb=None) ._br_GRB2(sos=2, erbb=1) ._br_SOS1(grb2=2) in the default. EGFR EGFR dissociate, no gene assigned.
- EGF(erbb=1) ._br_EGFR(grb2=2, egfr_ligand=1, erbb=None) ._br_GRB2(sos=None, erbb=2) + EGFR(grb2=1, egfr_ligand=None, erbb=None) ._br_GRB2(sos=2, erbb=1) ._br_SOS1(grb2=2) ⇌ EGF(erbb=1) ._br_EGFR(grb2=3, egfr_ligand=1, erbb=2) ._br_EGFR(grb2=4, egfr_ligand=None, erbb=2) ._br_GRB2(sos=5, erbb=4) ._br_GRB2(sos=None, erbb=3) ._br_SOS1(grb2=5) in the default. EGFR_EGFR_EGF_bind + EGFR_EGFR_dissociate, no gene assigned.
- SOS1(grb2=None) + EGF(erbb=1) ._br_EGFR(grb2=3, egfr_ligand=1, erbb=2) ._br_EGFR(grb2=4, egfr_ligand=None, erbb=2) ._br_GRB2(sos=None, erbb=3) ._br_GRB2(sos=None, erbb=4) ⇌ EGF(erbb=1) ._br_EGFR(grb2=3, egfr_ligand=1, erbb=2) ._br_EGFR(grb2=4, egfr_ligand=None, erbb=2) ._br_GRB2(sos=5, erbb=4) ._br_GRB2(sos=None, erbb=3) ._br_SOS1(grb2=5) in the default. SOS1_GRB2_EGFR_bind + SOS1_GRB2_dissociate, no gene assigned.
- GRB2(sos=None, erbb=None) + EGF(erbb=1) ._br_EGFR(grb2=None, egfr_ligand=1, erbb=2) ._br_EGFR(grb2=3, egfr_ligand=None, erbb=2) ._br_GRB2(sos=4, erbb=3) ._br_SOS1(grb2=4) ⇌ EGF(erbb=1) ._br_EGFR(grb2=3, egfr_ligand=1, erbb=2) ._br_EGFR(grb2=4, egfr_ligand=None, erbb=2) ._br_GRB2(sos=5, erbb=4) ._br_GRB2(sos=None, erbb=3) ._br_SOS1(grb2=5) in the default. EGFR_EGFR_GRB2_bind + EGFR_GRB2_dissociate, no gene assigned.
- KRAS(activity='inactive', map3k=None) + EGF(erbb=1) ._br_EGFR(grb2=3, egfr_ligand=1, erbb=2) ._br_EGFR(grb2=4, egfr_ligand=None, erbb=2) ._br_GRB2(sos=5, erbb=4) ._br_GRB2(sos=None, erbb=3) ._br_SOS1(grb2=5) → KRAS(activity='active', map3k=None) + EGF(erbb=1) ._br_EGFR(grb2=3, egfr_ligand=1, erbb=2) ._br_EGFR(grb2=4, egfr_ligand=None, erbb=2) ._br_GRB2(sos=5, erbb=4) ._br_GRB2(sos=None, erbb=3) ._br_SOS1(grb2=5) in the default. SOS1 GRB2 activates KRAS activity, no gene assigned.
- EGF(erbb=1) ._br_EGFR(grb2=3, egfr_ligand=1, erbb=2) ._br_EGFR(grb2=None, egfr_ligand=None, erbb=2) ._br_GRB2(sos=None, erbb=3) + GRB2(sos=1, erbb=None) ._br_SOS1(grb2=1) ⇌ EGF(erbb=1) ._br_EGFR(grb2=3, egfr_ligand=1, erbb=2) ._br_EGFR(grb2=4, egfr_ligand=None, erbb=2) ._br_GRB2(sos=5, erbb=4) ._br_GRB2(sos=None, erbb=3) ._br_SOS1(grb2=5) in the default. EGFR_EGFR_GRB2_bind + EGFR_GRB2_dissociate, no gene assigned.
- EGFR(grb2=1, egfr_ligand=None, erbb=None) ._br_GRB2(sos=2, erbb=1) ._br_SOS1(grb2=2) → EGFR(grb2=None, egfr_ligand=None, erbb=None) + GRB2(sos=1, erbb=None) ._br_SOS1(grb2=1) in the default. EGFR GRB2 dissociate, no gene assigned.
- EGF(erbb=1) ._br_EGFR(grb2=3, egfr_ligand=1, erbb=2) ._br_EGFR(grb2=None, egfr_ligand=None, erbb=2) ._br_GRB2(sos=4, erbb=3) ._br_SOS1(grb2=4) ⇌ EGF(erbb=1) ._br_EGFR(grb2=None, egfr_ligand=1, erbb=2) ._br_EGFR(grb2=None, egfr_ligand=None, erbb=2) + GRB2(sos=1, erbb=None) ._br_SOS1(grb2=1) in the default. EGFR_GRB2_dissociate + EGFR_EGFR_GRB2_bind, no gene assigned.
- EGF(erbb=1) ._br_EGFR(grb2=None, egfr_ligand=1, erbb=2) ._br_EGFR(grb2=None, egfr_ligand=None, erbb=2) ⇌ EGF(erbb=None) + EGFR(grb2=None, egfr_ligand=None, erbb=1) ._br_EGFR(grb2=None, egfr_ligand=None, erbb=1) in the default. EGF_EGFR_dissociate + EGF_EGFR_bind, no gene assigned.
- EGFR(grb2=None, egfr_ligand=None, erbb=1) ._br_EGFR(grb2=None, egfr_ligand=None, erbb=1) → EGFR(grb2=None, egfr_ligand=None, erbb=None) + EGFR(grb2=None, egfr_ligand=None, erbb=None) in the default. EGFR EGFR dissociate, no gene assigned.
- EGF(erbb=1) ._br_EGFR(grb2=3, egfr_ligand=1, erbb=2) ._br_EGFR(grb2=None, egfr_ligand=None, erbb=2) ._br_GRB2(sos=None, erbb=3) ⇌ EGFR(grb2=None, egfr_ligand=None, erbb=None) + EGF(erbb=1) ._br_EGFR(grb2=2, egfr_ligand=1, erbb=None) ._br_GRB2(sos=None, erbb=2) in the default. EGFR_EGFR_dissociate + EGFR_EGFR_EGF_bind, no gene assigned.
- EGF(erbb=None) + EGFR(grb2=1, egfr_ligand=None, erbb=None) ._br_GRB2(sos=None, erbb=1) ⇌ EGF(erbb=1) ._br_EGFR(grb2=2, egfr_ligand=1, erbb=None) ._br_GRB2(sos=None, erbb=2) in the default. EGF_EGFR_bind + EGF_EGFR_dissociate, no gene assigned.
- EGF(erbb=1) ._br_EGFR(grb2=2, egfr_ligand=1, erbb=None) ._br_GRB2(sos=None, erbb=2) + EGF(erbb=1) ._br_EGFR(grb2=2, egfr_ligand=1, erbb=None) ._br_GRB2(sos=None, erbb=2) ⇌ EGF(erbb=1) ._br_EGF(erbb=2) ._br_EGFR(grb2=4, egfr_ligand=1, erbb=3) ._br_EGFR(grb2=5, egfr_ligand=2, erbb=3) ._br_GRB2(sos=None, erbb=4) ._br_GRB2(sos=None, erbb=5) in the default. EGFR_EGFR_EGF_bind + EGFR_EGFR_dissociate, no gene assigned.
- GRB2(sos=None, erbb=None) + EGF(erbb=1) ._br_EGF(erbb=2) ._br_EGFR(grb2=4, egfr_ligand=1, erbb=3) ._br_EGFR(grb2=None, egfr_ligand=2, erbb=3) ._br_GRB2(sos=None, erbb=4) ⇌ EGF(erbb=1) ._br_EGF(erbb=2) ._br_EGFR(grb2=4, egfr_ligand=1, erbb=3) ._br_EGFR(grb2=5, egfr_ligand=2, erbb=3) ._br_GRB2(sos=None, erbb=4) ._br_GRB2(sos=None, erbb=5) in the default. EGFR_EGFR_GRB2_bind + EGFR_GRB2_dissociate, no gene assigned.
- EGF(erbb=None) + EGF(erbb=1) ._br_EGFR(grb2=3, egfr_ligand=1, erbb=2) ._br_EGFR(grb2=4, egfr_ligand=None, erbb=2) ._br_GRB2(sos=None, erbb=3) ._br_GRB2(sos=None, erbb=4) ⇌ EGF(erbb=1) ._br_EGF(erbb=2) ._br_EGFR(grb2=4, egfr_ligand=1, erbb=3) ._br_EGFR(grb2=5, egfr_ligand=2, erbb=3) ._br_GRB2(sos=None, erbb=4) ._br_GRB2(sos=None, erbb=5) in the default. EGF_EGFR_bind + EGF_EGFR_dissociate, no gene assigned.
- EGF(erbb=1) ._br_EGFR(grb2=2, egfr_ligand=1, erbb=None) ._br_GRB2(sos=None, erbb=2) + EGFR(grb2=1, egfr_ligand=None, erbb=None) ._br_GRB2(sos=None, erbb=1) ⇌ EGF(erbb=1) ._br_EGFR(grb2=3, egfr_ligand=1, erbb=2) ._br_EGFR(grb2=4, egfr_ligand=None, erbb=2) ._br_GRB2(sos=None, erbb=3) ._br_GRB2(sos=None, erbb=4) in the default. EGFR_EGFR_EGF_bind + EGFR_EGFR_dissociate, no gene assigned.
- GRB2(sos=None, erbb=None) + EGF(erbb=1) ._br_EGFR(grb2=3, egfr_ligand=1, erbb=2) ._br_EGFR(grb2=None, egfr_ligand=None, erbb=2) ._br_GRB2(sos=None, erbb=3) ⇌ EGF(erbb=1) ._br_EGFR(grb2=3, egfr_ligand=1, erbb=2) ._br_EGFR(grb2=4, egfr_ligand=None, erbb=2) ._br_GRB2(sos=None, erbb=3) ._br_GRB2(sos=None, erbb=4) in the default. EGFR_EGFR_GRB2_bind + EGFR_GRB2_dissociate, no gene assigned.
- GRB2(sos=None, erbb=None) + EGF(erbb=1) ._br_EGFR(grb2=None, egfr_ligand=1, erbb=2) ._br_EGFR(grb2=3, egfr_ligand=None, erbb=2) ._br_GRB2(sos=None, erbb=3) ⇌ EGF(erbb=1) ._br_EGFR(grb2=3, egfr_ligand=1, erbb=2) ._br_EGFR(grb2=4, egfr_ligand=None, erbb=2) ._br_GRB2(sos=None, erbb=3) ._br_GRB2(sos=None, erbb=4) in the default. EGFR_EGFR_GRB2_bind + EGFR_GRB2_dissociate, no gene assigned.
- EGF(erbb=1) ._br_EGFR(grb2=3, egfr_ligand=1, erbb=2) ._br_EGFR(grb2=4, egfr_ligand=None, erbb=2) ._br_GRB2(sos=None, erbb=3) ._br_GRB2(sos=None, erbb=4) ⇌ EGF(erbb=None) + EGFR(grb2=2, egfr_ligand=None, erbb=1) ._br_EGFR(grb2=3, egfr_ligand=None, erbb=1) ._br_GRB2(sos=None, erbb=2) ._br_GRB2(sos=None, erbb=3) in the default. EGF_EGFR_dissociate + EGF_EGFR_bind, no gene assigned.
- GRB2(sos=None, erbb=None) + EGFR(grb2=2, egfr_ligand=None, erbb=1) ._br_EGFR(grb2=None, egfr_ligand=None, erbb=1) ._br_GRB2(sos=None, erbb=2) ⇌ EGFR(grb2=2, egfr_ligand=None, erbb=1) ._br_EGFR(grb2=3, egfr_ligand=None, erbb=1) ._br_GRB2(sos=None, erbb=2) ._br_GRB2(sos=None, erbb=3) in the default. EGFR_EGFR_GRB2_bind + EGFR_GRB2_dissociate, no gene assigned.
- EGFR(grb2=2, egfr_ligand=None, erbb=1) ._br_EGFR(grb2=3, egfr_ligand=None, erbb=1) ._br_GRB2(sos=None, erbb=2) ._br_GRB2(sos=None, erbb=3) → EGFR(grb2=1, egfr_ligand=None, erbb=None) ._br_GRB2(sos=None, erbb=1) + EGFR(grb2=1, egfr_ligand=None, erbb=None) ._br_GRB2(sos=None, erbb=1) in the default. EGFR EGFR dissociate, no gene assigned.
- EGFR(grb2=1, egfr_ligand=None, erbb=None) ._br_GRB2(sos=None, erbb=1) → GRB2(sos=None, erbb=None) + EGFR(grb2=None, egfr_ligand=None, erbb=None) in the default. EGFR GRB2 dissociate, no gene assigned.
- GRB2(sos=None, erbb=None) + EGF(erbb=1) ._br_EGFR(grb2=None, egfr_ligand=1, erbb=2) ._br_EGFR(grb2=None, egfr_ligand=None, erbb=2) ⇌ EGF(erbb=1) ._br_EGFR(grb2=3, egfr_ligand=1, erbb=2) ._br_EGFR(grb2=None, egfr_ligand=None, erbb=2) ._br_GRB2(sos=None, erbb=3) in the default. EGFR_EGFR_GRB2_bind + EGFR_GRB2_dissociate, no gene assigned.
- SOS1(grb2=None) + EGF(erbb=1) ._br_EGFR(grb2=3, egfr_ligand=1, erbb=2) ._br_EGFR(grb2=None, egfr_ligand=None, erbb=2) ._br_GRB2(sos=None, erbb=3) ⇌ EGF(erbb=1) ._br_EGFR(grb2=3, egfr_ligand=1, erbb=2) ._br_EGFR(grb2=None, egfr_ligand=None, erbb=2) ._br_GRB2(sos=4, erbb=3) ._br_SOS1(grb2=4) in the default. SOS1_GRB2_EGFR_bind + SOS1_GRB2_dissociate, no gene assigned.
- KRAS(activity='inactive', map3k=None) + EGF(erbb=1) ._br_EGFR(grb2=3, egfr_ligand=1, erbb=2) ._br_EGFR(grb2=None, egfr_ligand=None, erbb=2) ._br_GRB2(sos=4, erbb=3) ._br_SOS1(grb2=4) → EGF(erbb=1) ._br_EGFR(grb2=3, egfr_ligand=1, erbb=2) ._br_EGFR(grb2=None, egfr_ligand=None, erbb=2) ._br_GRB2(sos=4, erbb=3) ._br_SOS1(grb2=4) + KRAS(activity='active', map3k=None) in the default. SOS1 GRB2 activates KRAS activity, no gene assigned.
- EGF(erbb=1) ._br_EGFR(grb2=3, egfr_ligand=1, erbb=2) ._br_EGFR(grb2=None, egfr_ligand=None, erbb=2) ._br_GRB2(sos=4, erbb=3) ._br_SOS1(grb2=4) ⇌ EGF(erbb=None) + EGFR(grb2=2, egfr_ligand=None, erbb=1) ._br_EGFR(grb2=None, egfr_ligand=None, erbb=1) ._br_GRB2(sos=3, erbb=2) ._br_SOS1(grb2=3) in the default. EGF_EGFR_dissociate + EGF_EGFR_bind, no gene assigned.
- SOS1(grb2=None) + EGFR(grb2=2, egfr_ligand=None, erbb=1) ._br_EGFR(grb2=None, egfr_ligand=None, erbb=1) ._br_GRB2(sos=None, erbb=2) ⇌ EGFR(grb2=2, egfr_ligand=None, erbb=1) ._br_EGFR(grb2=None, egfr_ligand=None, erbb=1) ._br_GRB2(sos=3, erbb=2) ._br_SOS1(grb2=3) in the default. SOS1_GRB2_EGFR_bind + SOS1_GRB2_dissociate, no gene assigned.
- EGF(erbb=1) ._br_EGFR(grb2=None, egfr_ligand=1, erbb=2) ._br_EGFR(grb2=3, egfr_ligand=None, erbb=2) ._br_GRB2(sos=4, erbb=3) ._br_SOS1(grb2=4) ⇌ EGF(erbb=None) + EGFR(grb2=2, egfr_ligand=None, erbb=1) ._br_EGFR(grb2=None, egfr_ligand=None, erbb=1) ._br_GRB2(sos=3, erbb=2) ._br_SOS1(grb2=3) in the default. EGF_EGFR_dissociate + EGF_EGFR_bind, no gene assigned.
- KRAS(activity='inactive', map3k=None) + EGFR(grb2=2, egfr_ligand=None, erbb=1) ._br_EGFR(grb2=None, egfr_ligand=None, erbb=1) ._br_GRB2(sos=3, erbb=2) ._br_SOS1(grb2=3) → KRAS(activity='active', map3k=None) + EGFR(grb2=2, egfr_ligand=None, erbb=1) ._br_EGFR(grb2=None, egfr_ligand=None, erbb=1) ._br_GRB2(sos=3, erbb=2) ._br_SOS1(grb2=3) in the default. SOS1 GRB2 activates KRAS activity, no gene assigned.
- EGFR(grb2=2, egfr_ligand=None, erbb=1) ._br_EGFR(grb2=None, egfr_ligand=None, erbb=1) ._br_GRB2(sos=3, erbb=2) ._br_SOS1(grb2=3) → EGFR(grb2=None, egfr_ligand=None, erbb=None) + EGFR(grb2=1, egfr_ligand=None, erbb=None) ._br_GRB2(sos=2, erbb=1) ._br_SOS1(grb2=2) in the default. EGFR EGFR dissociate, no gene assigned.
- EGFR(grb2=None, egfr_ligand=None, erbb=1) ._br_EGFR(grb2=None, egfr_ligand=None, erbb=1) + GRB2(sos=1, erbb=None) ._br_SOS1(grb2=1) ⇌ EGFR(grb2=2, egfr_ligand=None, erbb=1) ._br_EGFR(grb2=None, egfr_ligand=None, erbb=1) ._br_GRB2(sos=3, erbb=2) ._br_SOS1(grb2=3) in the default. EGFR_EGFR_GRB2_bind + EGFR_GRB2_dissociate, no gene assigned.
- EGF(erbb=None) + EGF(erbb=1) ._br_EGFR(grb2=3, egfr_ligand=1, erbb=2) ._br_EGFR(grb2=None, egfr_ligand=None, erbb=2) ._br_GRB2(sos=None, erbb=3) ⇌ EGF(erbb=1) ._br_EGF(erbb=2) ._br_EGFR(grb2=4, egfr_ligand=1, erbb=3) ._br_EGFR(grb2=None, egfr_ligand=2, erbb=3) ._br_GRB2(sos=None, erbb=4) in the default. EGF_EGFR_bind + EGF_EGFR_dissociate, no gene assigned.
- EGF(erbb=None) + EGF(erbb=1) ._br_EGFR(grb2=None, egfr_ligand=1, erbb=2) ._br_EGFR(grb2=3, egfr_ligand=None, erbb=2) ._br_GRB2(sos=None, erbb=3) ⇌ EGF(erbb=1) ._br_EGF(erbb=2) ._br_EGFR(grb2=4, egfr_ligand=1, erbb=3) ._br_EGFR(grb2=None, egfr_ligand=2, erbb=3) ._br_GRB2(sos=None, erbb=4) in the default. EGF_EGFR_bind + EGF_EGFR_dissociate, no gene assigned.
- EGF(erbb=1) ._br_EGFR(grb2=3, egfr_ligand=1, erbb=2) ._br_EGFR(grb2=None, egfr_ligand=None, erbb=2) ._br_GRB2(sos=None, erbb=3) ⇌ EGF(erbb=None) + EGFR(grb2=2, egfr_ligand=None, erbb=1) ._br_EGFR(grb2=None, egfr_ligand=None, erbb=1) ._br_GRB2(sos=None, erbb=2) in the default. EGF_EGFR_dissociate + EGF_EGFR_bind, no gene assigned.
- EGF(erbb=1) ._br_EGFR(grb2=None, egfr_ligand=1, erbb=2) ._br_EGFR(grb2=3, egfr_ligand=None, erbb=2) ._br_GRB2(sos=None, erbb=3) ⇌ EGF(erbb=None) + EGFR(grb2=2, egfr_ligand=None, erbb=1) ._br_EGFR(grb2=None, egfr_ligand=None, erbb=1) ._br_GRB2(sos=None, erbb=2) in the default. EGF_EGFR_dissociate + EGF_EGFR_bind, no gene assigned.
- GRB2(sos=None, erbb=None) + EGFR(grb2=None, egfr_ligand=None, erbb=1) ._br_EGFR(grb2=None, egfr_ligand=None, erbb=1) ⇌ EGFR(grb2=2, egfr_ligand=None, erbb=1) ._br_EGFR(grb2=None, egfr_ligand=None, erbb=1) ._br_GRB2(sos=None, erbb=2) in the default. EGFR_EGFR_GRB2_bind + EGFR_GRB2_dissociate, no gene assigned.
- EGFR(grb2=2, egfr_ligand=None, erbb=1) ._br_EGFR(grb2=None, egfr_ligand=None, erbb=1) ._br_GRB2(sos=None, erbb=2) → EGFR(grb2=None, egfr_ligand=None, erbb=None) + EGFR(grb2=1, egfr_ligand=None, erbb=None) ._br_GRB2(sos=None, erbb=1) in the default. EGFR EGFR dissociate, no gene assigned.
- GRB2(sos=None, erbb=None) + EGF(erbb=1) ._br_EGFR(grb2=None, egfr_ligand=1, erbb=2) ._br_EGFR(grb2=None, egfr_ligand=None, erbb=2) ⇌ EGF(erbb=1) ._br_EGFR(grb2=None, egfr_ligand=1, erbb=2) ._br_EGFR(grb2=3, egfr_ligand=None, erbb=2) ._br_GRB2(sos=None, erbb=3) in the default. EGFR_EGFR_GRB2_bind + EGFR_GRB2_dissociate, no gene assigned.
- SOS1(grb2=None) + EGF(erbb=1) ._br_EGFR(grb2=None, egfr_ligand=1, erbb=2) ._br_EGFR(grb2=3, egfr_ligand=None, erbb=2) ._br_GRB2(sos=None, erbb=3) ⇌ EGF(erbb=1) ._br_EGFR(grb2=None, egfr_ligand=1, erbb=2) ._br_EGFR(grb2=3, egfr_ligand=None, erbb=2) ._br_GRB2(sos=4, erbb=3) ._br_SOS1(grb2=4) in the default. SOS1_GRB2_EGFR_bind + SOS1_GRB2_dissociate, no gene assigned.
- KRAS(activity='inactive', map3k=None) + EGF(erbb=1) ._br_EGFR(grb2=None, egfr_ligand=1, erbb=2) ._br_EGFR(grb2=3, egfr_ligand=None, erbb=2) ._br_GRB2(sos=4, erbb=3) ._br_SOS1(grb2=4) → EGF(erbb=1) ._br_EGFR(grb2=None, egfr_ligand=1, erbb=2) ._br_EGFR(grb2=3, egfr_ligand=None, erbb=2) ._br_GRB2(sos=4, erbb=3) ._br_SOS1(grb2=4) + KRAS(activity='active', map3k=None) in the default. SOS1 GRB2 activates KRAS activity, no gene assigned.
- EGF(erbb=1) ._br_EGFR(grb2=None, egfr_ligand=1, erbb=2) ._br_EGFR(grb2=3, egfr_ligand=None, erbb=2) ._br_GRB2(sos=4, erbb=3) ._br_SOS1(grb2=4) ⇌ EGF(erbb=1) ._br_EGFR(grb2=None, egfr_ligand=1, erbb=2) ._br_EGFR(grb2=None, egfr_ligand=None, erbb=2) + GRB2(sos=1, erbb=None) ._br_SOS1(grb2=1) in the default. EGFR_GRB2_dissociate + EGFR_EGFR_GRB2_bind, no gene assigned.
- EGF(erbb=1) ._br_EGF(erbb=2) ._br_EGFR(grb2=4, egfr_ligand=1, erbb=3) ._br_EGFR(grb2=None, egfr_ligand=2, erbb=3) ._br_GRB2(sos=5, erbb=4) ._br_SOS1(grb2=5) ⇌ EGF(erbb=1) ._br_EGF(erbb=2) ._br_EGFR(grb2=None, egfr_ligand=1, erbb=3) ._br_EGFR(grb2=None, egfr_ligand=2, erbb=3) + GRB2(sos=1, erbb=None) ._br_SOS1(grb2=1) in the default. EGFR_GRB2_dissociate + EGFR_EGFR_GRB2_bind, no gene assigned.
- KRAS(activity='inactive', map3k=None) + GRB2(sos=1, erbb=None) ._br_SOS1(grb2=1) → KRAS(activity='active', map3k=None) + GRB2(sos=1, erbb=None) ._br_SOS1(grb2=1) in the default. SOS1 GRB2 activates KRAS activity, no gene assigned.
- GRB2(sos=1, erbb=None) ._br_SOS1(grb2=1) → SOS1(grb2=None) + GRB2(sos=None, erbb=None) in the default. SOS1 GRB2 dissociate, no gene assigned.
- EGF(erbb=1) ._br_EGFR(grb2=None, egfr_ligand=1, erbb=2) ._br_EGFR(grb2=3, egfr_ligand=None, erbb=2) ._br_GRB2(sos=None, erbb=3) + GRB2(sos=1, erbb=None) ._br_SOS1(grb2=1) ⇌ EGF(erbb=1) ._br_EGFR(grb2=3, egfr_ligand=1, erbb=2) ._br_EGFR(grb2=4, egfr_ligand=None, erbb=2) ._br_GRB2(sos=5, erbb=3) ._br_GRB2(sos=None, erbb=4) ._br_SOS1(grb2=5) in the default. EGFR_EGFR_GRB2_bind + EGFR_GRB2_dissociate, no gene assigned.
- EGF(erbb=1) ._br_EGFR(grb2=2, egfr_ligand=1, erbb=None) ._br_GRB2(sos=None, erbb=2) → GRB2(sos=None, erbb=None) + EGF(erbb=1) ._br_EGFR(grb2=None, egfr_ligand=1, erbb=None) in the default. EGFR GRB2 dissociate, no gene assigned.
- EGFR(grb2=2, egfr_ligand=None, erbb=1) ._br_EGFR(grb2=3, egfr_ligand=None, erbb=1) ._br_GRB2(sos=4, erbb=2) ._br_GRB2(sos=None, erbb=3) ._br_SOS1(grb2=4) → EGFR(grb2=1, egfr_ligand=None, erbb=None) ._br_GRB2(sos=None, erbb=1) + EGFR(grb2=1, egfr_ligand=None, erbb=None) ._br_GRB2(sos=2, erbb=1) ._br_SOS1(grb2=2) in the default. EGFR EGFR dissociate, no gene assigned.
- EGF(erbb=1) ._br_EGFR(grb2=2, egfr_ligand=1, erbb=None) ._br_GRB2(sos=3, erbb=2) ._br_SOS1(grb2=3) → EGF(erbb=1) ._br_EGFR(grb2=None, egfr_ligand=1, erbb=None) + GRB2(sos=1, erbb=None) ._br_SOS1(grb2=1) in the default. EGFR GRB2 dissociate, no gene assigned.
- MAP2K1(phospho='u') + BRAF(vemurafenib=None, V600='WT', map3k=1, ras=2) ._br_BRAF(vemurafenib=3, V600='WT', map3k=1, ras=None) ._br_KRAS(activity='active', map3k=2) ._br_vemurafenib(map3k=3) → BRAF(vemurafenib=None, V600='WT', map3k=1, ras=2) ._br_BRAF(vemurafenib=3, V600='WT', map3k=1, ras=None) ._br_KRAS(activity='active', map3k=2) ._br_vemurafenib(map3k=3) + MAP2K1(phospho='p') in the default. BRAF_BRAF_nvemurafenib_phosphorylation_MAP2K1_phospho + BRAF_RAF1_nvemurafenib_phosphorylation_MAP2K1_phospho, no gene assigned.
- MAP2K1(phospho='u') + BRAF(vemurafenib=None, V600='WT', map3k=1, ras=2) ._br_BRAF(vemurafenib=None, V600='WT', map3k=1, ras=None) ._br_KRAS(activity='active', map3k=2) → BRAF(vemurafenib=None, V600='WT', map3k=1, ras=2) ._br_BRAF(vemurafenib=None, V600='WT', map3k=1, ras=None) ._br_KRAS(activity='active', map3k=2) + MAP2K1(phospho='p') in the default. BRAF_BRAF_nvemurafenib_phosphorylation_MAP2K1_phospho + BRAF_RAF1_nvemurafenib_phosphorylation_MAP2K1_phospho, no gene assigned.
- MAP2K1(phospho='u') + BRAF(vemurafenib=3, V600='WT', map3k=1, ras=2) ._br_BRAF(vemurafenib=None, V600='WT', map3k=1, ras=None) ._br_KRAS(activity='active', map3k=2) ._br_vemurafenib(map3k=3) → BRAF(vemurafenib=3, V600='WT', map3k=1, ras=2) ._br_BRAF(vemurafenib=None, V600='WT', map3k=1, ras=None) ._br_KRAS(activity='active', map3k=2) ._br_vemurafenib(map3k=3) + MAP2K1(phospho='p') in the default. BRAF_BRAF_nvemurafenib_phosphorylation_MAP2K1_phospho + BRAF_RAF1_nvemurafenib_phosphorylation_MAP2K1_phospho, no gene assigned.